Cardiolipin Biosynthesis CL(a-13:0/14:0/a-17:0/a-25:0) (SMP0309463)

Organism: Mus musculus
Category: Metabolite Pathway / Metabolic

Description
Cardiolipin (CL) is an important component of the inner mitochondrial membrane where it constitutes about 20% of the total lipid composition. It is essential for the optimal function of numerous enzymes that are involved in mitochondrial energy metabolism (Wikipedia). Cardiolipin biosynthesis occurs mainly in the mitochondria, but there also exists an alternative synthesis route for CDP-diacylglycerol that takes place in the endoplasmic reticulum. This second route may supplement this pathway. All membrane-localized enzymes are coloured dark green in the image. First, dihydroxyacetone phosphate (or glycerone phosphate) from glycolysis is used by the cytosolic enzyme glycerol-3-phosphate dehydrogenase [NAD(+)] to synthesize sn-glycerol 3-phosphate. Second, the mitochondrial outer membrane enzyme glycerol-3-phosphate acyltransferase esterifies an acyl-group to the sn-1 position of sn-glycerol 3-phosphate to form 1-acyl-sn-glycerol 3-phosphate (lysophosphatidic acid or LPA). Third, the enzyme 1-acyl-sn-glycerol-3-phosphate acyltransferase converts LPA into phosphatidic acid (PA or 1,2-diacyl-sn-glycerol 3-phosphate) by esterifying an acyl-group to the sn-2 position of the glycerol backbone. PA is then transferred to the inner mitochondrial membrane to continue cardiolipin synthesis. Fourth, magnesium-dependent phosphatidate cytidylyltransferase catalyzes the conversion of PA into CDP-diacylglycerol. Fifth, CDP-diacylglycerol--glycerol-3-phosphate 3-phosphatidyltransferase synthesizes phosphatidylglycerophosphate (PGP). Sixth, phosphatidylglycerophosphatase and protein-tyrosine phosphatase dephosphorylates PGP to form phosphatidylglycerol (PG). Last, cardiolipin synthase catalyzes the synthesis of cardiolipin by transferring a phosphatidyl group from a second CDP-diacylglycerol to PG. It requires a divalent metal cation cofactor.

References
PMID 3027100, PMID 3755721, PMID 3015943, PMID 1721057, PMID 16682971, PMID 16141072